Pseudomonas_A_stutzeri_MAG_01_testmultiplegenomes (TheMEMOLab/SalmonMicrobialGenomeAtlas_SMGA): Propanoate metabolism
Organism: an organism or community that the file does not name
6 reactions and 12 genes.
The model file names no subsystems; reactions are grouped by the subsystem or pathway that their identifiers have in BiGG, VMH, KEGG or MetaCyc, so a group may be only a fragment of its pathway.

reaction | equation | compartment | EC | gene rule | PMID
R_rxn00289: 2S 3R 3 hydroxybutane 1 2 3 tricarboxylate pyruvate lyase succinate forming | Methylisocitrate <-> Pyruvate + Succinate | cytosol | 4.1.3.30 | Pseudomonas_A_stutzeri_MAG_01__testmultiplegenomes.RAST.CDS.2610 | -
R_rxn00675: Propionyladenylate CoA propionyltransferase | CoA + Propinol adenylate -> H+ + AMP + Propanoyl-CoA | cytosol | 6.2.1.1, 6.2.1.17 | Pseudomonas_A_stutzeri_MAG_01__testmultiplegenomes.RAST.CDS.2974 | -
R_rxn00670: propanoyl CoA phosphate propanoyltransferase | Phosphate + Propanoyl-CoA <-> CoA + Propanoyl phosphate | cytosol | 2.3.1.-, 2.3.1.222, 2.3.1.8 | Pseudomonas_A_stutzeri_MAG_01__testmultiplegenomes.RAST.CDS.977 | -
R_rxn00679: propanoyl CoA oxaloacetate C propanoyltransferase thioester hydrolysing 1 carboxyethyl forming | H2O + Oxaloacetate + Propanoyl-CoA -> H+ + CoA + 2-Methylcitrate | cytosol | 2.3.3.5, 4.1.3.31 | Pseudomonas_A_stutzeri_MAG_01__testmultiplegenomes.RAST.CDS.2611 | -
R_rxn01710: Propane 1 3 diol NAD plus 1 oxidoreductase | H+ + NADH + Propanal <-> NAD+ + 1-Propanol | cytosol | 1.1.1.1, 1.1.1.202 | Pseudomonas_A_stutzeri_MAG_01__testmultiplegenomes.RAST.CDS.2357 or Pseudomonas_A_stutzeri_MAG_01__testmultiplegenomes.RAST.CDS.4063 or Pseudomonas_A_stutzeri_MAG_01__testmultiplegenomes.RAST.CDS.2930 or Pseudomonas_A_stutzeri_MAG_01__testmultiplegenomes.RAST.CDS.2840 or Pseudomonas_A_stutzeri_MAG_01__testmultiplegenomes.RAST.CDS.3874 or Pseudomonas_A_stutzeri_MAG_01__testmultiplegenomes.RAST.CDS.1337 or Pseudomonas_A_stutzeri_MAG_01__testmultiplegenomes.RAST.CDS.418 | -
R_rxn03061: 2S 3R 3 Hydroxybutane 1 2 3 tricarboxylate hydro lyase | Methylisocitrate <-> H2O + Cis-2-Methylaconitate | cytosol | 4.2.1.99 | Pseudomonas_A_stutzeri_MAG_01__testmultiplegenomes.RAST.CDS.3325 | -

Genes: Pseudomonas_A_stutzeri_MAG_01__testmultiplegenomes.RAST.CDS.2610, Pseudomonas_A_stutzeri_MAG_01__testmultiplegenomes.RAST.CDS.977, Pseudomonas_A_stutzeri_MAG_01__testmultiplegenomes.RAST.CDS.2974, Pseudomonas_A_stutzeri_MAG_01__testmultiplegenomes.RAST.CDS.2611, Pseudomonas_A_stutzeri_MAG_01__testmultiplegenomes.RAST.CDS.2357, Pseudomonas_A_stutzeri_MAG_01__testmultiplegenomes.RAST.CDS.4063, Pseudomonas_A_stutzeri_MAG_01__testmultiplegenomes.RAST.CDS.2930, Pseudomonas_A_stutzeri_MAG_01__testmultiplegenomes.RAST.CDS.2840, Pseudomonas_A_stutzeri_MAG_01__testmultiplegenomes.RAST.CDS.3874, Pseudomonas_A_stutzeri_MAG_01__testmultiplegenomes.RAST.CDS.1337, Pseudomonas_A_stutzeri_MAG_01__testmultiplegenomes.RAST.CDS.418, Pseudomonas_A_stutzeri_MAG_01__testmultiplegenomes.RAST.CDS.3325